Organism: Methyloversatilis universalis Fam500
Category: Metabolite Pathway / Metabolic
Propagated by homology from SMP0000975

Description
The biosynthesis of a enterobacterial common antigen can begin with a di-trans,octa-cis-undecaprenyl phosphate interacts with a Uridine diphosphate-N-acetylglucosamine through undecaprenyl-phosphate α-N-acetylglucosaminyl transferase resulting in a N-acetyl-α-D-glucosaminyl-diphospho-ditrans,octacis-undecaprenol and a Uridine 5'-monophosphate. The N-acetyl-α-D-glucosaminyl-diphospho-ditrans,octacis-undecaprenol then reacts with an UDP-ManNAcA from the Amino sugar and nucleotide sugar metabolism pathway. This reaction is metabolized by a UDP-N-acetyl-D-mannosaminuronic acid transferase resulting in a uridine 5' diphosphate, a hydrogen ion and a Undecaprenyl N-acetyl-glucosaminyl-N-acetyl-mannosaminuronate-4-acetamido-4,6-dideoxy-D-galactose pyrophosphate. Glucose 1 phosphate can be metabolize by interacting with a hydrogen ion and a thymidine 5-triphosphate by either reacting with a dTDP-glucose pyrophosphorylase or a dTDP-glucose pyrophosphorylase 2 resulting in the release of a pyrophosphate and a dTDP-D-glucose. The latter compound is then dehydrated through an dTDP-glucose 4,6-dehydratase 2 resulting in water and dTDP-4-dehydro-6-deoxy-D-glucose. The latter compound interacts with L-glutamic acid through a dTDP-4-dehydro-6-deoxy-D-glucose transaminase resulting in the release of oxoglutaric acid and dTDP-thomosamine. The latter compound interacts with acetyl-coa through a dTDP-fucosamine acetyltransferase resulting in a Coenzyme A, a hydrogen Ion and a TDP-Fuc4NAc. Undecaprenyl N-acetyl-glucosaminyl-N-acetyl-mannosaminuronate-4-acetamido-4,6-dideoxy-D-galactose pyrophosphate then interacts with a TDP--Fuc4NAc through a 4-acetamido-4,6-dideoxy-D-galactose transferase resulting in a hydrogen ion, a dTDP and a Undecaprenyl N-acetyl-glucosaminyl-N-acetyl-mannosaminuronate-4-acetamido-4,6-dideoxy-D-galactose pyrophosphate. This compound is then transported through a protein wzxE into the periplasmic space so that it can be incorporated into the outer membrane.

Pathway: Secondary Metabolites: Enterobacterial Common Antigen Biosynthesis (SMP0448346)